AGORA2 Enterococcus faecium TX0082: Inositol phosphate metabolism
Organism: Enterococcus faecium TX0082
5 reactions and 7 genes.

- ATP + myo-inositol 1,3,4,6-tetrakisphosphate(8-) → ADP + proton + myo-inositol 1,3,4,5,6-pentakisphosphate(10-) in the cytosol. ATP:1D-Myo-Inositol-1, 3, 4, 6-Tetrakisphosphate 5-Phosphotransferase (EC 2.7.1.140), encoded by HMPREF9522_RS15690 or HMPREF9522_RS15655 or WP_002311314.1 or WP_002288288.1 or HMPREF9522_RS10650. Rhea 12720; KEGG R03478.
- Water + 1D-myo-inositol 1-phosphate(2-) → myo-inositol + hydrogenphosphate in the cytosol. Myo-Inositol 1-Phosphatase (EC 3.1.3.25), encoded by HMPREF9522_RS05555. Rhea 27673; KEGG R01185; MetaNetX MNXR101570.
- Water + 1D-myo-inositol 3-phosphate(2-) → myo-inositol + hydrogenphosphate in the cytosol. Myo-Inositol 3-Phosphatase (EC 3.1.3.25), encoded by HMPREF9522_RS05555. Rhea 30742; KEGG R01187; MetaNetX MNXR101574.
- Water + 1D-myo-inositol 4-phosphate(2-) → myo-inositol + hydrogenphosphate in the cytosol. Myo-Inositol 4-Phosphatase (EC 3.1.3.25), encoded by HMPREF9522_RS05555. Rhea 30738; KEGG R01186; MetaNetX MNXR101579.
- ATP + 1-phosphatidyl-1D-myo-inositol 4-phosphate(3-) ⇌ ADP + proton + phosphatidylinositol 4,5-bisphosphate in the cytosol. ATP:1-phosphatidyl-1D-myo-inositol-4-phosphate 5-phosphotransferase, encoded by E6A31_RS07445.

Genes: HMPREF9522_RS15690, HMPREF9522_RS15655, WP_002311314.1, WP_002288288.1, HMPREF9522_RS10650, HMPREF9522_RS05555, E6A31_RS07445